Pathway: Biosynthesis of cofactors - Komagataeibacter diospyri MI2
KEGG pathway kdo01240
Organism: Komagataeibacter diospyri MI2
Genes are placed on KEGG's reference pathway by orthology. The organism may not use every step.
Only part of this genome's gene assignments is listed here.
Class: Pathway map

Reactions
* Cobalt-sirohydrochlorin => Cobalt-factor III. Cobalt-sirohydrochlorin + S-Adenosyl-L-methionine <=> Cobalt-factor III + S-Adenosyl-L-homocysteine (R05808, EC 2.1.1.151). Catalysed by precorrin-2/cobalt-factor-2 C20-methyltransferase: ACE2AA_12530.
* Precorrin 2 => Precorrin 3A. S-Adenosyl-L-methionine + Precorrin 2 <=> S-Adenosyl-L-homocysteine + Precorrin 3A + H+ (R03948, EC 2.1.1.130). Catalysed by precorrin-2/cobalt-factor-2 C20-methyltransferase: ACE2AA_12530.
* L-Glutamate => L-Glutamyl-tRNA(Glu). tRNA(Glu) + L-Glutamate + ATP <=> L-Glutamyl-tRNA(Glu) + Diphosphate + AMP (R05578, EC 6.1.1.17). Catalysed by glutamyl-tRNA synthetase: gltX (ACE2AA_09095), gltX (ACE2AA_14490).
* Malonyl-[acp] methyl ester => 3-Ketoglutaryl-[acp] methyl ester. Malonyl-[acp] methyl ester + Malonyl-[acyl-carrier protein] <=> 3-Ketoglutaryl-[acp] methyl ester + CO2 + Acyl-carrier protein (R10115, EC 2.3.1.179). Catalysed by 3-oxoacyl-[acyl-carrier-protein] synthase II: fabF (ACE2AA_00210).
* Glutaryl-[acp] methyl ester => 3-Ketopimeloyl-[acp] methyl ester. Glutaryl-[acp] methyl ester + Malonyl-[acyl-carrier protein] <=> 3-Ketopimeloyl-[acp] methyl ester + CO2 + Acyl-carrier protein (R10119, EC 2.3.1.179). Catalysed by 3-oxoacyl-[acyl-carrier-protein] synthase II: fabF.
* Pimeloyl-[acyl-carrier protein] methyl ester => Pimeloyl-[acyl-carrier protein]. Pimeloyl-[acyl-carrier protein] methyl ester + H2O <=> Pimeloyl-[acyl-carrier protein] + Methanol (R09725, EC 3.1.1.85). Catalysed by pimeloyl-[acyl-carrier protein] methyl ester esterase: ACE2AA_05055.
* GTP => 2,5-Diamino-6-(5-phospho-D-ribosylamino)pyrimidin-4(3H)-one. GTP + 4 H2O <=> Formate + 2,5-Diamino-6-(5-phospho-D-ribosylamino)pyrimidin-4(3H)-one + 2 Orthophosphate (R00425, EC 3.5.4.25). Catalysed by 3,4-dihydroxy 2-butanone 4-phosphate synthase / GTP cyclohydrolase II: ribB (ACE2AA_11480).
* D-Ribulose 5-phosphate => L-3,4-Dihydroxybutan-2-one 4-phosphate. D-Ribulose 5-phosphate <=> L-3,4-Dihydroxybutan-2-one 4-phosphate + Formate (R07281, EC 4.1.99.12). Catalysed by 3,4-dihydroxy 2-butanone 4-phosphate synthase / GTP cyclohydrolase II: ribB.
* Thiamin monophosphate => Thiamin diphosphate. ATP + Thiamin monophosphate <=> ADP + Thiamin diphosphate (R00617, EC 2.7.4.16). Catalysed by thiamine-monophosphate kinase: thiL (ACE2AA_15495).
* L-Gulonate => L-Gulono-1,4-lactone. L-Gulono-1,4-lactone + H2O <=> L-Gulonate (R02933, EC 3.1.1.17). Catalysed by gluconolactonase: ACE2AA_17410.
* O-Phospho-4-hydroxy-L-threonine => 2-Amino-3-oxo-4-phosphonooxybutyrate. O-Phospho-4-hydroxy-L-threonine + NAD+ <=> 2-Amino-3-oxo-4-phosphonooxybutyrate + NADH + H+ (R05681, EC 1.1.1.262). Catalysed by 4-hydroxythreonine-4-phosphate dehydrogenase: pdxA (ACE2AA_12070).
* 2-Amino-3-oxo-4-phosphonooxybutyrate => 3-Amino-2-oxopropyl phosphate. 2-Amino-3-oxo-4-phosphonooxybutyrate <=> 3-Amino-2-oxopropyl phosphate + CO2 (R07406, EC 1.1.1.262). Catalysed by 4-hydroxythreonine-4-phosphate dehydrogenase: pdxA.
* L-Glutamine => Carbamoyl phosphate. 2 ATP + L-Glutamine + HCO3- + H2O <=> 2 ADP + Orthophosphate + L-Glutamate + Carbamoyl phosphate (R00575, EC 6.3.5.5). Catalysed by carbamoyl-phosphate synthase large subunit: carB (ACE2AA_07845).
* Orotate + 5-Phospho-alpha-D-ribose 1-diphosphate => Orotidine 5'-phosphate. Orotidine 5'-phosphate + Diphosphate <=> Orotate + 5-Phospho-alpha-D-ribose 1-diphosphate (R01870, EC 2.4.2.10). Catalysed by orotate phosphoribosyltransferase: ACE2AA_05585.
* Phylloquinone => Phylloquinol. Phylloquinone + NADH + H+ <=> Phylloquinol + NAD+ (R03816, EC 1.6.5.2). Catalysed by NAD(P)H dehydrogenase (quinone): wrbA (ACE2AA_02660).
* Menaquinone => Menaquinol. Menaquinone + H+ + NADH <=> Menaquinol + NAD+ (R02964, EC 1.6.5.2). Catalysed by NAD(P)H dehydrogenase (quinone): wrbA.
* L-Methionine => S-Adenosyl-L-methionine. Orthophosphate + Diphosphate + S-Adenosyl-L-methionine <=> ATP + L-Methionine + H2O (R00177, EC 2.5.1.6). Catalysed by S-adenosylmethionine synthetase: metK (ACE2AA_11830).

Modules complete in this genome
* Pimeloyl-ACP biosynthesis, BioC-BioH pathway, malonyl-ACP => pimeloyl-ACP (M00572)
